EMBL GEMs Algibacter alginicilyticus HZ22: Fatty acid synthesis
Organism: Algibacter alginicilyticus HZ22
3 reactions and 2 genes.
The model file names no subsystems; reactions are grouped by the subsystem or pathway that their identifiers have in BiGG, VMH, KEGG or MetaCyc, so a group may be only a fragment of its pathway.

reaction | equation | compartment | EC | gene rule | PMID
B-ketoacyl synthetase (octadecanoate) | Acetyl-CoA + 23 H+ + 8 Malonyl-CoA + 16 NADPH -> 8 CO2 + 9 CoA + 7 H2O + 16 NADP+ + Octadecanoate (n-C18:0) | cytosol | 2.3.1.41 | WP_054726280.1 and WP_054728208.1 | -
B-ketoacyl synthetase (n-C18:1) | Acetyl-CoA + 22 H+ + 8 Malonyl-CoA + 15 NADPH -> 8 CO2 + 9 CoA + 7 H2O + 15 NADP+ + Octadecenoate (n-C18:1) | cytosol | - | WP_054726280.1 and WP_054728208.1 | -
B-ketoacyl synthetase (n-C16:1) | Acetyl-CoA + 19 H+ + 7 Malonyl-CoA + 13 NADPH -> 7 CO2 + 8 CoA + 6 H2O + Hexadecenoate (n-C16:1) + 13 NADP+ | cytosol | - | WP_054726280.1 and WP_054728208.1 | -